cyanide detoxification I in an organism or community that the file does not name
Subsystem of Andres (Talon-Jost/SynCom), a genome-scale metabolic model of an organism or community that the file does not name. It holds 5 reactions and 1 gene.

- L-Asparagine <-> H2O + L-3-Cyanoalanine in the cytosol. L-asparagine hydro-lyase (3-cyanoalanine-forming) (EC 4.2.1.65), encoded by gnl_DSMZ_unitig_0_quiver_consensus_3715815_3714898. KEGG R01267; MetaNetX MNXR106897.
- 2 H2O + L-3-Cyanoalanine -> NH3 + L-Aspartate in the cytosol. 3-Cyano-L-alanine aminohydrolase (EC 3.5.5.4), encoded by gnl_DSMZ_unitig_0_quiver_consensus_3715815_3714898. KEGG R00486; MetaNetX MNXR106553.
- HCN + Cysteine <-> H+ + L-3-Cyanoalanine + H2S in the cytosol. Cysteine hydrogen-sulfide-lyase (adding HCN) (EC 4.4.1.9), no gene assigned. KEGG R02846, R03524; MetaNetX MNXR107771.
- L-Cysteine + HCN -> H+ + L-3-Cyanoalanine + H2S in the cytosol. L-cysteine hydrogen-sulfide-lyase (adding HCN) (EC 4.4.1.9), no gene assigned. KEGG R02846, R03524; MetaNetX MNXR107771.
- HCN + D-Cysteine -> H+ + L-3-Cyanoalanine + H2S in the cytosol. Cysteine hydrogen-sulfide-lyase (adding HCN) (EC 4.4.1.9), no gene assigned.